Organism: Rattus norvegicus
Category: Metabolic

## Reactions
1. NADH + Dihydroxyacetone phosphate + Hydrogen Ion => NAD + Glycerol 3-phosphate; enzyme: Glycerol-3-phosphate dehydrogenase [NAD(+)], cytoplasmic (Gpd1l)
2. Gondoyl-CoA + Glycerol 3-phosphate => Coenzyme A + LPA(20:1(11Z)/0:0); enzyme: Glycerol-3-phosphate acyltransferase 2, mitochondrial (Gpat2)
3. Transport: LPA(20:1(11Z)/0:0) [Mitochondrial Outer Membrane] => LPA(20:1(11Z)/0:0) [Endoplasmic Reticulum Membrane]
4. LPA(20:1(11Z)/0:0) + Meadoyl-CoA => Coenzyme A + PA(20:1(11Z)/20:3(5Z,8Z,11Z)); enzyme: 1-acylglycerol-3-phosphate O-acyltransferase 1
5. Water + PA(20:1(11Z)/20:3(5Z,8Z,11Z)) => DG(20:1(11Z)/20:3(5Z,8Z,11Z)/0:0) + Phosphate; enzyme: Lipin 2
6. Tetracosanoyl-CoA + DG(20:1(11Z)/20:3(5Z,8Z,11Z)/0:0) => Coenzyme A + TG(20:1(11Z)/20:3(5Z,8Z,11Z)/24:0); enzyme: Diacylglycerol O-acyltransferase (Dgat1)

## Linked pathways
Glycolysis via Dihydroxyacetone phosphate

## Proteins
Glycerol-3-phosphate dehydrogenase [NAD(+)] (Gpd1l, D3ZAP9); Glycerol-3-phosphate acyltransferase 2, mitochondrial (Gpat2, D3ZI76); 1-acylglycerol-3-phosphate O-acyltransferase 1; Lipin 2; Diacylglycerol O-acyltransferase 1 (Dgat1, Q9ERM3)

## Metabolites
Coenzyme A; DG(20:1(11Z)/20:3(5Z,8Z,11Z)/0:0); Dihydroxyacetone phosphate; Glycerol 3-phosphate; Gondoyl-CoA; Hydrogen Ion; LPA(20:1(11Z)/0:0); Meadoyl-CoA; NAD; NADH; PA(20:1(11Z)/20:3(5Z,8Z,11Z)); Phosphate; TG(20:1(11Z)/20:3(5Z,8Z,11Z)/24:0); Tetracosanoyl-CoA; Water

## Description
A triglyceride (TG, triacylglycerol, TAG, or triacylglyceride) is an ester derived from glycerol and three fatty acids. Triglycerides are the main constituents of body fat in humans and other animals, as well as vegetable fat. They are also present in the blood to enable the bidirectional transference of adipose fat and blood glucose from the liver, and are a major component of human skin oils (Wikipedia). De novo biosynthesis of triglycerides is also known as the phosphatidic acid pathway, and it is mainly associated with the liver and adipose tissue. All membrane-localized enzymes are coloured dark green in the image. First, dihydroxyacetone phosphate (or glycerone phosphate) from glycolysis is used by the cytosolic enzyme glycerol-3-phosphate dehydrogenase [NAD(+)] to synthesize sn-glycerol 3-phosphate. Second, the mitochondrial outer membrane enzyme glycerol-3-phosphate acyltransferase esterifies an acyl-group to the sn-1 position of sn-glycerol 3-phosphate to form 1-acyl-sn-glycerol 3-phosphate (lysophosphatidic acid or LPA). The next three steps are localized to the endoplasmic reticulum membrane. The enzyme 1-acyl-sn-glycerol-3-phosphate acyltransferase converts LPA into phosphatidic acid (1,2-diacyl-sn-glycerol 3-phosphate) by esterifying an acyl-group to the sn-2 position of the glycerol backbone. Next, magnesium-dependent phosphatidate phosphatase catalyzes the conversion of phosphatidic acid into diacylglycerol. Last, the enzyme diacylglycerol O-acyltransferase synthesizes triacylglycerol from diacylglycerol and a fatty acyl-CoA.

Pathway: De Novo Triacylglycerol Biosynthesis TG(20:1(11Z)/20:3(5Z,8Z,11Z)/24:0) (SMP0091652, PW092673)